MegaModel for ASV00125 from 3 GCFs (ModelSEED/ProjectNotebooks): Nucleotide Metabolism
Organism: an organism or community that the file does not name
3 reactions and 3 genes.
The model file names no subsystems; reactions are grouped by the subsystem or pathway that their identifiers have in BiGG, VMH, KEGG or MetaCyc, so a group may be only a fragment of its pathway.

1. adenylate kinase (Inorganic triphosphate) (ADK2), EC 2.7.4.3
   triphosphate(5-) + AMP ⇌ ADP + Diphosphate  (cytosol)
   Genes: HMPREF1032_RS02900
   MetaNetX MNXR480

2. Phosphoribosylaminoimidazole carboxylase (AIRC4), EC 4.1.1.21
   Bicarbonate + 5-amino-1-(5-phospho-D-ribosyl)imidazole + ATP → 5-amino-1-(5-phospho-D-ribosyl)imidazole-4-carboxylate + ADP + H+ + phosphate  (cytosol)
   Genes: HMPREF1032_RS09350 and unknown gene
   MetaNetX MNXR79878

3. CTP Synthase (NH3) (CTPS1), EC 6.3.4.2
   UTP + ATP + Ammonium → CTP + ADP + 2 H+ + phosphate  (cytosol)
   Genes: HMPREF1032_RS01110
   Rhea 16600; KEGG R00571; MetaNetX MNXR96944